One subsystem of AGORA2 Escherichia coli KTE31, a genome-scale metabolic model of Escherichia coli KTE31, version 2.01: 24 reactions and 39 genes.

1. aconitase (half-reaction A, Citrate hydro-lyase), EC 4.2.1.3
   Citrate <=> cis-Aconitate + H2O  (cytosol)
   Genes: WES_RS17260 or (WES_RS09475 and WES_RS09475)
   MetaNetX MNXR443

2. aconitase (half-reaction B, Isocitrate hydro-lyase), EC 4.2.1.3
   cis-Aconitate + H2O <=> Isocitrate  (cytosol)
   Genes: WES_RS17260 or (WES_RS09475 and WES_RS09475)
   MetaNetX MNXR30609

3. Isocitrate Dehydrogenase (NADP), EC 1.1.1.42
   Isocitrate + NADP+ => 2-Oxoglutarate + CO2 + NADPH  (cytosol)
   Genes: 1169349.3.1723_7.peg

4. 2-oxoglutarate dehydrogenase, EC 1.2.4.2
   2-Oxoglutarate + H+ + Thiamine diphosphate => 3-Carboxy-1-hydroxypropyl-ThPP + CO2  (cytosol)
   Genes: 1169349.3.1313_11.peg or 1169349.3.1314_12.peg or 1169349.3.714_13.peg
   MetaNetX MNXR70375

5. 3-Carboxy-1-hydroxypropyl-ThPP:lipoamide, EC 1.2.4.2
   3-Carboxy-1-hydroxypropyl-ThPP + lipoamide <=> S-Succinyldihydrolipoamide + Thiamine diphosphate  (cytosol)
   Genes: 1169349.3.1313_11.peg or 1169349.3.1314_12.peg or 1169349.3.714_13.peg
   MetaNetX MNXR79613

6. Isocitrate lyase, EC 4.1.3.1
   Isocitrate => glyoxylate + Succinate  (cytosol)
   Genes: 1169349.3.3992_41.peg
   MetaNetX MNXR31733

7. succinate dehydrogenase
   FAD + Succinate => FADH2 + Fumarate  (cytosol)
   Genes: WES_RS14385 or WES_RS14380 or ((WES_RS02145 or WES_RS14370) and (WES_RS14375 or WES_RS02385 or WES_RS02150) and unknown gene) or WES_RS02135 or WES_RS02140

8. fumarate reductase, EC 1.3.99.1
   Fumarate + Menaquinol 8 => Menaquinone 8 + Succinate  (cytosol)
   Genes: 1169349.3.1311_22.peg or 1169349.3.3831_22.peg or 1169349.3.3833_24.peg or 1169349.3.3834_26.peg
   MetaNetX MNXR26704

9. Malate dehydrogenase (menaquinone 8 as acceptor), EC 1.1.5.4
   L-malate + Menaquinone 8 => Menaquinol 8 + Oxaloacetate  (cytosol)
   Genes: 1169349.3.2806_40.peg
   MetaNetX MNXR26688

10. Malate Dehydrogenase, EC 1.1.1.299, 1.1.1.37
   L-malate + NAD+ <=> H+ + NADH + Oxaloacetate  (cytosol)
   Genes: 1169349.3.1381_38.peg or 1169349.3.466_38.peg
   Rhea 21435; KEGG R00342; MetaNetX MNXR101439

11. Oxaloacetate synthase, reversible, EC 2.3.3.1, 2.3.3.3, 4.1.3.7
   Citrate + CoA + H+ <=> Acetyl-CoA + H2O + Oxaloacetate  (cytosol)
   Genes: 1169349.3.1307.peg
   MetaNetX MNXR1298

12. phosphoenolpyruvate carboxykinase, EC 4.1.1.49
   ATP + Oxaloacetate => ADP + CO2 + Phosphoenolpyruvate  (cytosol)
   Genes: WES_RS19185

13. succinate dehydrogenase (irreversible) (menaquinone8)
   Menaquinone 8 + Succinate => Fumarate + Menaquinol 8  (cytosol)
   Genes: 1169349.3.1309_29.peg or 1169349.3.1310_33.peg or 1169349.3.3785_27.peg

14. fumarate reductase, EC 1.3.99.1
   2-Demethylmenaquinol 8 + Fumarate => 2-Demethylmenaquinone 8 + Succinate  (cytosol)
   Genes: 1169349.3.1311_22.peg or 1169349.3.3831_22.peg or 1169349.3.3833_24.peg or 1169349.3.3834_26.peg
   MetaNetX MNXR69006

15. succinate dehydrogenase (irreversible), EC 1.3.5.2
   Ubiquinone-8 + Succinate => Fumarate + Ubiquinol-8  (cytosol)
   Genes: 1169349.3.1309_29.peg or 1169349.3.1310_33.peg or 1169349.3.3785_27.peg
   MetaNetX MNXR69008

16. fumarate reductase, EC 1.3.99.1
   Fumarate + Ubiquinol-8 => Ubiquinone-8 + Succinate  (cytosol)

17. succinyl-CoA synthetase (ADP-forming), EC 6.2.1.5
   ATP + CoA + Succinate <=> ADP + phosphate + Succinyl-CoA  (cytosol)
   Genes: 1169349.3.1315_21.peg or 1169349.3.1316_20.peg
   MetaNetX MNXR4958

18. succinyl-CoA:enzyme N6-(dihydrolipoyl)lysine S-succinyltransferase, irreversible
   dihydrolipoamide + Succinyl-CoA => S-Succinyldihydrolipoamide + CoA  (cytosol)
   Genes: 1169349.3.1313_11.peg or 1169349.3.1314_12.peg or 1169349.3.714_13.peg

19. Fumarase, EC 4.2.1.2
   Fumarate + H2O <=> L-malate  (cytosol)
   Genes: 1169349.3.1986_34.peg or 1169349.3.1987_36.peg or 1169349.3.3851_36.peg or 1169349.3.3870_35.peg
   Rhea 12463; KEGG R01082; MetaNetX MNXR99705

20. (S)-Malate:FAD oxidoreductase, irreversible
   FAD + L-malate => FADH2 + Oxaloacetate  (cytosol)
   Genes: WES_RS07160

21. Malate dehydrogenase (ubiquinone 8 as acceptor), EC 1.1.5.4
   L-malate + Ubiquinone-8 => Oxaloacetate + Ubiquinol-8  (cytosol)
   Genes: 1169349.3.2806_40.peg
   MetaNetX MNXR69427

22. malic enzyme (NAD), EC 1.1.1.38
   L-malate + NAD+ => CO2 + NADH + Pyruvate  (cytosol)
   Genes: WES_RS10410
   MetaNetX MNXR3470

23. Citrate Lyase, EC 4.1.3.6
   Citrate => Acetate + Oxaloacetate  (cytosol)
   Genes: WES_RS14850 or WES_RS14855 or WES_RS14845
   Rhea 10763; KEGG R00362; MetaNetX MNXR96731

24. succinate dehyrdogenase, EC 1.3.99.1
   FADH2 + Ubiquinone-8 <=> FAD + Ubiquinol-8  (cytosol)
   Genes: ((WES_RS02145 or WES_RS14370) and (WES_RS02385 or WES_RS02150 or WES_RS14375)) or WES_RS14385 or WES_RS14380
   MetaNetX MNXR84240

Genes: 1169349.3.1313_11.peg, 1169349.3.1314_12.peg, 1169349.3.714_13.peg, WES_RS17260, WES_RS09475, WES_RS14850, WES_RS14855, WES_RS14845, 1169349.3.1311_22.peg, 1169349.3.3831_22.peg, 1169349.3.3833_24.peg, 1169349.3.3834_26.peg, 1169349.3.1986_34.peg, 1169349.3.1987_36.peg, 1169349.3.3851_36.peg, 1169349.3.3870_35.peg, 1169349.3.1723_7.peg, 1169349.3.3992_41.peg, WES_RS07160, 1169349.3.1381_38.peg, 1169349.3.466_38.peg, 1169349.3.2806_40.peg, WES_RS10410, 1169349.3.1307.peg, WES_RS19185, WES_RS14385, WES_RS14380, WES_RS02145, WES_RS14370, WES_RS14375, WES_RS02385, WES_RS02150, WES_RS02135, WES_RS02140, 1169349.3.1309_29.peg, 1169349.3.1310_33.peg, 1169349.3.3785_27.peg, 1169349.3.1315_21.peg, 1169349.3.1316_20.peg

Subsystem: Citric acid cycle